allWorkspace (diCenzo-Lab/011_2023_Soybean_FBA): Reactions with no subsystem (part 2 of 9)
Organism: an organism or community that the file does not name
1469 reactions and 5195 genes.

reaction | equation | compartment | EC | gene rule | PMID
Leave R ACETYL-COA-CARBOXYLTRANSFER-RXN c | Leave_MNXM21 + Leave_MNXM3 + Leave_MNXM60 => Leave_MNXM1 + Leave_MNXM40 + Leave_MNXM7 + Leave_MNXM9 | cytosol | - | Leave_GN7V-45360 or Leave_GN7V-61331 or Leave_GN7V-48703 or Leave_GN7V-53174 or Leave_GN7V-42384 or Leave_GN7V-64177 or Leave_GN7V-63156 or Leave_GN7V-44892 or Leave_GN7V-62788 or Leave_GN7V-42756 or Leave_GN7V-54808 or Leave_GN7V-41209 or Leave_GN7V-58839 or Leave_GN7V-46696 or Leave_GN7V-64824 or Leave_GN7V-65108 or Leave_GN7V-66203 or Leave_GN7V-66686 or Leave_GN7V-66858 or Leave_GN7V-66982 | -
Leave R ISOLEUCINE--TRNA-LIGASE-RXN c | Leave_MNXM1 + Leave_MNXM231 + Leave_MNXM3 + Leave_MNXM90879 => Leave_MNXM11 + Leave_MNXM14 + Leave_MNXM16648 | cytosol | - | Leave_GN7V-48913 or Leave_GN7V-49916 or Leave_GN7V-58753 | -
Leave R L-XYLULOSE-REDUCTASE-RXN c | Leave_MNXM510 + Leave_MNXM5 <=> Leave_MNXM1282 + Leave_MNXM1 + Leave_MNXM6 | cytosol | - | - | -
Leave R LEUCINE--TRNA-LIGASE-RXN c | Leave_MNXM140 + Leave_MNXM1 + Leave_MNXM3 + Leave_MNXM90880 => Leave_MNXM11 + Leave_MNXM14 + Leave_MNXM8390 | cytosol | - | Leave_GN7V-41877 or Leave_GN7V-42788 or Leave_GN7V-50485 or Leave_GN7V-62679 | -
Leave R LYSINE--TRNA-LIGASE-RXN c | Leave_MNXM1 + Leave_MNXM3 + Leave_MNXM78 + Leave_MNXM90881 => Leave_MNXM11 + Leave_MNXM14 + Leave_MNXM164671 | cytosol | - | Leave_GN7V-65711 or Leave_GN7V-42798 or Leave_GN7V-48695 or Leave_GN7V-49581 or Leave_GN7V-52649 or Leave_GN7V-54343 or Leave_GN7V-57604 | -
Leave R MANNOSE-6-PHOSPHATE-6-REDUCTASE-RXN c | Leave_MNXM1 + Leave_MNXM6 + Leave_MNXM90447 => Leave_MNXM5 + Leave_MNXM90126 | cytosol | - | Leave_GN7V-40862 | -
Leave R GLU6PDEHYDROG-RXN c | Leave_MNXM508 + Leave_MNXM5 => Leave_MNXM1 + Leave_MNXM429 + Leave_MNXM6 | cytosol | - | Leave_GN7V-45131 or Leave_GN7V-46335 or Leave_GN7V-47220 or Leave_GN7V-49684 or Leave_GN7V-53637 or Leave_GN7V-55001 or Leave_GN7V-57152 or Leave_GN7V-60757 or Leave_GN7V-61008 or Leave_GN7V-63790 | -
Leave R P-PANTOCYSDECARB-RXN c | Leave_MNXM1 + Leave_MNXM483 => Leave_MNXM13 + Leave_MNXM373 | cytosol | - | Leave_GN7V-49661 or Leave_GN7V-49902 or Leave_GN7V-51495 or Leave_GN7V-52287 or Leave_GN7V-53775 or Leave_GN7V-54281 or Leave_GN7V-57339 or Leave_GN7V-58019 or Leave_GN7V-63122 | -
Leave R PANTEPADENYLYLTRAN-RXN c | Leave_MNXM1 + Leave_MNXM373 + Leave_MNXM3 => Leave_MNXM11 + Leave_MNXM481 | cytosol | - | Leave_GN7V-40612 or Leave_GN7V-48889 | -
Leave R DEPHOSPHOCOAKIN-RXN c | Leave_MNXM3 + Leave_MNXM481 => Leave_MNXM12 + Leave_MNXM1 + Leave_MNXM7 | cytosol | - | Leave_GN7V-64202 or Leave_GN7V-46465 or Leave_GN7V-59842 | -
Leave R RXN-12359 c | Leave_MNXM12 + Leave_MNXM3 + Leave_MNXM477 => Leave_MNXM11 + Leave_MNXM14 + Leave_MNXM40 | cytosol | - | - | -
Leave R RXN-4703 c | Leave_MNXM2641 + Leave_MNXM40 => Leave_MNXM12 + Leave_MNXM3550 | cytosol | - | Leave_GN7V-64511 or Leave_GN7V-52132 or Leave_GN7V-45443 or Leave_GN7V-57374 or Leave_GN7V-50962 or Leave_GN7V-50766 or Leave_GN7V-62573 or Leave_GN7V-56563 or Leave_GN7V-50484 or Leave_GN7V-55367 or Leave_GN7V-42965 or Leave_GN7V-41986 or Leave_GN7V-60524 or Leave_GN7V-59261 | -
Leave R RXN-2621 c | Leave_MNXM12 + Leave_MNXM4499 => Leave_MNXM443 + Leave_MNXM602 | cytosol | - | Leave_GN7V-50252 or Leave_GN7V-49506 or Leave_GN7V-42143 or Leave_GN7V-65689 or Leave_GN7V-67106 | -
Leave R 2.3.1.133-RXN c | Leave_MNXM264 + Leave_MNXM602 => Leave_MNXM12 + Leave_MNXM2787 | cytosol | - | Leave_GN7V-58092 or Leave_GN7V-57698 or Leave_GN7V-55372 or Leave_GN7V-50370 or Leave_GN7V-43990 or Leave_GN7V-64351 or Leave_GN7V-61876 or Leave_GN7V-49808 or Leave_GN7V-56075 or Leave_GN7V-55278 or Leave_GN7V-60590 or Leave_GN7V-42848 or Leave_GN7V-44519 or Leave_GN7V-53575 or Leave_GN7V-41728 or Leave_GN7V-41140 or Leave_GN7V-52180 or Leave_GN7V-63044 or Leave_GN7V-44942 or Leave_GN7V-56656 or Leave_GN7V-52217 or Leave_GN7V-44461 or Leave_GN7V-56294 or Leave_GN7V-43907 or Leave_GN7V-55858 or Leave_GN7V-49708 or Leave_GN7V-43366 or Leave_GN7V-42892 or Leave_GN7V-54892 or Leave_GN7V-63725 or Leave_GN7V-41725 or Leave_GN7V-47742 or Leave_GN7V-59236 or Leave_GN7V-61678 or Leave_GN7V-40812 or Leave_GN7V-40809 or Leave_GN7V-52789 or Leave_GN7V-52687 or Leave_GN7V-52645 or Leave_GN7V-64695 or Leave_GN7V-65136 or Leave_GN7V-65910 | -
Leave R RXN-9673 c | Leave_MNXM12 + Leave_MNXM293 + Leave_MNXM3 => Leave_MNXM11 + Leave_MNXM14 + Leave_MNXM638 | cytosol | - | Leave_GN7V-51331 or Leave_GN7V-48028 or Leave_GN7V-52688 or Leave_GN7V-58343 or Leave_GN7V-57995 or Leave_GN7V-45792 or Leave_GN7V-61015 or Leave_GN7V-61007 or Leave_GN7V-63308 or Leave_GN7V-45248 or Leave_GN7V-40555 or Leave_GN7V-62471 or Leave_GN7V-57004 or Leave_GN7V-61622 or Leave_GN7V-43315 or Leave_GN7V-61192 or Leave_GN7V-48963 or Leave_GN7V-54956 or Leave_GN7V-54676 or Leave_GN7V-60843 or Leave_GN7V-47917 or Leave_GN7V-52733 or Leave_GN7V-46633 or Leave_GN7V-44901 or Leave_GN7V-61534 or Leave_GN7V-40702 or Leave_GN7V-64806 | -
Leave R LINOLEOYL-RXN c | Leave_MNXM2 + Leave_MNXM638 => Leave_MNXM12 + Leave_MNXM1 + Leave_MNXM293 | cytosol | - | Leave_GN7V-55786 or Leave_GN7V-44109 | -
Leave R Stearate ACT c | Leave_MNXM12 + Leave_MNXM236 + Leave_MNXM3 => Leave_MNXM11 + Leave_MNXM14 + Leave_MNXM272 | cytosol | - | - | -
Leave R PEPDEPHOS-RXN c | Leave_MNXM1 + Leave_MNXM73 + Leave_MNXM7 => Leave_MNXM23 + Leave_MNXM3 | cytosol | - | Leave_GN7V-61371 or Leave_GN7V-45782 or Leave_GN7V-57101 or Leave_GN7V-60279 or Leave_GN7V-62821 or Leave_GN7V-56812 or Leave_GN7V-44387 or Leave_GN7V-55915 or Leave_GN7V-61721 or Leave_GN7V-49766 or Leave_GN7V-59270 or Leave_GN7V-43480 or Leave_GN7V-49119 or Leave_GN7V-61073 or Leave_GN7V-53913 or Leave_GN7V-48333 or Leave_GN7V-42312 or Leave_GN7V-60240 or Leave_GN7V-54240 or Leave_GN7V-53932 or Leave_GN7V-44234 or Leave_GN7V-47703 or Leave_GN7V-59698 or Leave_GN7V-47290 or Leave_GN7V-62456 or Leave_GN7V-41536 or Leave_GN7V-53109 or Leave_GN7V-52693 or Leave_GN7V-46462 or Leave_GN7V-66392 or Leave_GN7V-66640 | -
Leave R ALANINE-AMINOTRANSFERASE-RXN c | Leave_MNXM20 + Leave_MNXM32 <=> Leave_MNXM23 + Leave_MNXM89557 | cytosol | - | Leave_GN7V-46060 or Leave_GN7V-51425 or Leave_GN7V-59124 or Leave_GN7V-53081 or Leave_GN7V-64082 or Leave_GN7V-42853 | -
Leave R RXN-6161 c | Leave_MNXM1 + Leave_MNXM23 => Leave_MNXM13 + Leave_MNXM75 | cytosol | - | - | -
Leave R RXN0-3962 c | Leave_MNXM2 + Leave_MNXM5 + Leave_MNXM75 => 2 Leave_MNXM1 + Leave_MNXM26 + Leave_MNXM6 | cytosol | - | - | -
Leave R PHENYLALANINE--TRNA-LIGASE-RXN c | Leave_MNXM1 + Leave_MNXM3 + Leave_MNXM90753 + Leave_MNXM97 => Leave_MNXM11 + Leave_MNXM14 + Leave_MNXM162944 | cytosol | - | Leave_GN7V-44048 or Leave_GN7V-49842 or Leave_GN7V-52330 or Leave_GN7V-53020 or Leave_GN7V-53098 or Leave_GN7V-53805 or Leave_GN7V-60526 or Leave_GN7V-61170 or Leave_GN7V-63865 | -
Leave R PROLINE-MULTI c | Leave_MNXM1 + Leave_MNXM3 + Leave_MNXM6 + Leave_MNXM89557 => Leave_MNXM245 + Leave_MNXM5 + Leave_MNXM7 + Leave_MNXM9 | cytosol | - | - | -
Leave R SPONTPRO-RXN c | Leave_MNXM1617 + Leave_MNXM1 + Leave_MNXM2 <=> Leave_MNXM245 | cytosol | - | - | -
Leave R MALIC-NADP-RXN c | Leave_MNXM5 + Leave_MNXM98 => Leave_MNXM13 + Leave_MNXM23 + Leave_MNXM6 | cytosol | - | Leave_GN7V-66052 or Leave_GN7V-42245 or Leave_GN7V-44256 or Leave_GN7V-51054 or Leave_GN7V-52713 or Leave_GN7V-53121 or Leave_GN7V-54579 or Leave_GN7V-54855 or Leave_GN7V-56733 or Leave_GN7V-57208 or Leave_GN7V-57420 or Leave_GN7V-58296 or Leave_GN7V-62030 or Leave_GN7V-63610 | -
Leave R SERINE--PYRUVATE-AMINOTRANSFERASE-RXN c | Leave_MNXM23 + Leave_MNXM53 <=> Leave_MNXM32 + Leave_MNXM392 | cytosol | - | Leave_GN7V-59731 or Leave_GN7V-45255 or Leave_GN7V-56967 | -
TSR_L-ALPHA-ALANINE | Leave_MNXM32 + 0.25 Leave_MNXM3 + 0.25 Root_MNXM3 => 0.25 Leave_MNXM1 + 0.25 Leave_MNXM7 + 0.25 Leave_MNXM9 + 0.25 Root_MNXM1 + Root_MNXM32 + 0.25 Root_MNXM7 + 0.25 Root_MNXM9 | cytosol | - | - | -
Leave R PYRROLINECARBREDUCT-RXN-NADP c | Leave_MNXM1617 + 2 Leave_MNXM1 + Leave_MNXM6 => Leave_MNXM114 + Leave_MNXM5 | cytosol | - | Leave_GN7V-47126 or Leave_GN7V-56268 | -
TSR_PRO | Leave_MNXM114 + 0.25 Leave_MNXM3 + 0.25 Root_MNXM3 => 0.25 Leave_MNXM1 + 0.25 Leave_MNXM7 + 0.25 Leave_MNXM9 + Root_MNXM114 + 0.25 Root_MNXM1 + 0.25 Root_MNXM7 + 0.25 Root_MNXM9 | cytosol | - | - | -
Leave R RIBOFLAVIN-SYN-RXN c | 2 Leave_MNXM1313 + Leave_MNXM1 => Leave_MNXM270 + Leave_MNXM791 | cytosol | - | Leave_GN7V-47520 | -
Leave R RIBOFLAVINKIN-RXN c | Leave_MNXM270 + Leave_MNXM3 => Leave_MNXM119 + Leave_MNXM1 + Leave_MNXM7 | cytosol | - | Leave_GN7V-66200 or Leave_GN7V-43474 or Leave_GN7V-48160 or Leave_GN7V-49717 or Leave_GN7V-52331 | -
Leave R RIBOFLAVINSYNDEAM-RXN c | Leave_MNXM1 + Leave_MNXM2 + Leave_MNXM648 => Leave_MNXM1532 + Leave_MNXM15 | cytosol | - | Leave_GN7V-53103 or Leave_GN7V-55057 | -
Leave R RIBOFLAVINSYNREDUC-RXN c | Leave_MNXM1532 + Leave_MNXM1 + Leave_MNXM6 => Leave_MNXM1178 + Leave_MNXM5 | cytosol | - | Leave_GN7V-58097 or Leave_GN7V-55881 | -
Leave R RIBOPHOSPHAT-RXN c | Leave_MNXM1178 + Leave_MNXM2 => Leave_MNXM791 + Leave_MNXM9 | cytosol | - | - | -
Leave R LUMAZINESYN-RXN c | Leave_MNXM164034 + Leave_MNXM791 => Leave_MNXM1313 + Leave_MNXM1 + 2 Leave_MNXM2 + Leave_MNXM9 | cytosol | - | Leave_GN7V-53471 | -
Leave R RXN-1101 c | Leave_MNXM1 + Leave_MNXM264 + Leave_MNXM6 => Leave_MNXM12 + Leave_MNXM4534 + Leave_MNXM5 | cytosol | - | - | -
Leave R RXN-1102 c | Leave_MNXM1 + Leave_MNXM4534 + Leave_MNXM6 => Leave_MNXM2944 + Leave_MNXM5 | cytosol | - | - | -
Leave R METHYLENETHFDEHYDROG-NADP-RXN c | Leave_MNXM183 + Leave_MNXM5 => Leave_MNXM511 + Leave_MNXM6 | cytosol | - | Leave_GN7V-54231 or Leave_GN7V-63140 or Leave_GN7V-48615 or Leave_GN7V-54620 or Leave_GN7V-60292 or Leave_GN7V-53465 or Leave_GN7V-47234 or Leave_GN7V-53150 | -
Leave R METHENYLTHFCYCLOHYDRO-RXN c | Leave_MNXM2 + Leave_MNXM511 => Leave_MNXM1 + Leave_MNXM237 | cytosol | - | Leave_GN7V-63140 or Leave_GN7V-60292 or Leave_GN7V-54620 or Leave_GN7V-54231 or Leave_GN7V-53465 or Leave_GN7V-53150 or Leave_GN7V-48615 or Leave_GN7V-47234 or Leave_GN7V-47234 or Leave_GN7V-48615 or Leave_GN7V-53150 or Leave_GN7V-53465 or Leave_GN7V-54231 or Leave_GN7V-54620 or Leave_GN7V-60292 or Leave_GN7V-63140 | -
Leave R RXN-1103 c | Leave_MNXM1 + Leave_MNXM4 + Leave_MNXM505 + Leave_MNXM6 => Leave_MNXM2 + Leave_MNXM5 + Leave_MNXM890 | cytosol | - | - | -
Leave R AMINOBUTDEHYDROG-RXN c | Leave_MNXM2 + Leave_MNXM422 + Leave_MNXM8 => Leave_MNXM10 + Leave_MNXM192 + 2 Leave_MNXM1 | cytosol | - | Leave_GN7V-64493 or Leave_GN7V-50376 or Leave_GN7V-48797 | -
Leave R RXN-7979-NAD c | Leave_MNXM10 + Leave_MNXM1 + Leave_MNXM4 + Leave_MNXM586 => Leave_MNXM2 + Leave_MNXM583 + Leave_MNXM8 | cytosol | - | Leave_GN7V-65084 or Leave_GN7V-65254 or Leave_GN7V-40637 or Leave_GN7V-42136 or Leave_GN7V-52084 or Leave_GN7V-52462 or Leave_GN7V-52835 or Leave_GN7V-55112 or Leave_GN7V-55376 or Leave_GN7V-55781 or Leave_GN7V-59812 or Leave_GN7V-62904 or Leave_GN7V-64166 | -
Leave R APYRASE-RXN c | 2 Leave_MNXM2 + Leave_MNXM3 => Leave_MNXM14 + 2 Leave_MNXM1 + 2 Leave_MNXM9 | cytosol | - | Leave_GN7V-45860 or Leave_GN7V-61299 or Leave_GN7V-61016 or Leave_GN7V-63180 or Leave_GN7V-52817 or Leave_GN7V-43746 or Leave_GN7V-52917 | -
Leave R RXN-1106 c | Leave_MNXM1 + Leave_MNXM406 + Leave_MNXM6 => Leave_MNXM12 + Leave_MNXM5 + Leave_MNXM858 | cytosol | - | Leave_GN7V-64188 | -
Leave R RXN-6382-NADP c | Leave_MNXM2 + Leave_MNXM493 + Leave_MNXM5 => Leave_MNXM144 + 2 Leave_MNXM1 + Leave_MNXM6 | cytosol | - | - | -
Leave R RXN-1125 c | Leave_MNXM1 + Leave_MNXM2283 + Leave_MNXM6 => Leave_MNXM2865 + Leave_MNXM5 | cytosol | - | - | -
Leave R RXN-8772 c | Leave_MNXM1 + Leave_MNXM6 + Leave_MNXM91126 <=> Leave_MNXM5 + Leave_MNXM801 | cytosol | - | - | -
Leave R RXN-8773 c | Leave_MNXM510 + Leave_MNXM5 <=> Leave_MNXM1 + Leave_MNXM348 + Leave_MNXM6 | cytosol | - | - | -
Leave R RXN-1142 c | Leave_MNXM1 + Leave_MNXM4 + Leave_MNXM6 + Leave_MNXM858 => Leave_MNXM2 + Leave_MNXM3506 + Leave_MNXM5 | cytosol | - | Leave_GN7V-58822 or Leave_GN7V-50977 or Leave_GN7V-59826 or Leave_GN7V-62059 or Leave_GN7V-51657 or Leave_GN7V-62403 or Leave_GN7V-55351 or Leave_GN7V-53872 or Leave_GN7V-49962 or Leave_GN7V-50513 | -
Leave R ASNSYNB-RXN c | Leave_MNXM2 + Leave_MNXM37 + Leave_MNXM3 + Leave_MNXM42 => Leave_MNXM11 + Leave_MNXM147 + Leave_MNXM14 + Leave_MNXM1 + Leave_MNXM89557 | cytosol | - | Leave_GN7V-64627 or Leave_GN7V-65032 or Leave_GN7V-45656 or Leave_GN7V-47939 or Leave_GN7V-52289 or Leave_GN7V-53237 or Leave_GN7V-56809 or Leave_GN7V-60301 or Leave_GN7V-62859 | -
TSR_ASN | Leave_MNXM147 + 0.25 Leave_MNXM3 + 0.25 Root_MNXM3 => 0.25 Leave_MNXM1 + 0.25 Leave_MNXM7 + 0.25 Leave_MNXM9 + Root_MNXM147 + 0.25 Root_MNXM1 + 0.25 Root_MNXM7 + 0.25 Root_MNXM9 | cytosol | - | - | -
Leave R RXN-11654 c | Leave_MNXM1 + Leave_MNXM6 + Leave_MNXM858 => Leave_MNXM5 + Leave_MNXM880 | cytosol | - | Leave_GN7V-46431 or Leave_GN7V-62970 or Leave_GN7V-55687 or Leave_GN7V-54735 or Leave_GN7V-54384 or Leave_GN7V-41932 | -
Leave R RXN-9952 c | Leave_MNXM325 + Leave_MNXM5 => Leave_MNXM13 + Leave_MNXM145 + Leave_MNXM6 | cytosol | - | Leave_GN7V-49806 or Leave_GN7V-62523 or Leave_GN7V-52307 or Leave_GN7V-43181 or Leave_GN7V-41617 | -
Leave R DIOHBUTANONEPSYN-RXN c | Leave_MNXM145 => Leave_MNXM164034 + Leave_MNXM1 + Leave_MNXM39 | cytosol | - | Leave_GN7V-48339 or Leave_GN7V-48704 or Leave_GN7V-59525 or Leave_GN7V-44009 or Leave_GN7V-46614 or Leave_GN7V-64257 or Leave_GN7V-63317 | -
Leave R RXN-13185 c | 2 Leave_MNXM129 + 2 Leave_MNXM1 + Leave_MNXM583 => 2 Leave_MNXM250 + 2 Leave_MNXM2 + Leave_MNXM403 | cytosol | - | Leave_GN7V-65985 or Leave_GN7V-66458 or Leave_GN7V-49579 or Leave_GN7V-62943 | -
Leave R DCTP-PYROPHOSPHATASE-RXN c | Leave_MNXM2 + Leave_MNXM360 => Leave_MNXM11 + Leave_MNXM1 + Leave_MNXM266 | cytosol | - | Leave_GN7V-66866 or Leave_GN7V-48490 or Leave_GN7V-50999 or Leave_GN7V-53381 or Leave_GN7V-57829 or Leave_GN7V-58275 or Leave_GN7V-60236 or Leave_GN7V-61116 | -
Leave R RXN-13193-NADP c | 2 Leave_MNXM1 + Leave_MNXM403 + 2 Leave_MNXM4 + 2 Leave_MNXM6 => 2 Leave_MNXM2 + Leave_MNXM583 + 2 Leave_MNXM5 | cytosol | - | Leave_GN7V-65084 or Leave_GN7V-65254 or Leave_GN7V-64166 or Leave_GN7V-55112 or Leave_GN7V-52835 or Leave_GN7V-40637 or Leave_GN7V-42136 or Leave_GN7V-52084 or Leave_GN7V-52462 or Leave_GN7V-55376 or Leave_GN7V-55781 or Leave_GN7V-59812 or Leave_GN7V-62904 | -
Leave R DUTP-PYROP-RXN c | Leave_MNXM2 + Leave_MNXM452 => Leave_MNXM11 + Leave_MNXM1 + Leave_MNXM234 | cytosol | - | Leave_GN7V-45724 or Leave_GN7V-64092 | -
Leave R RXN-15123 c | Leave_MNXM145836 + Leave_MNXM1 + Leave_MNXM2 => Leave_MNXM159 + Leave_MNXM15 | cytosol | - | - | -
Leave R RXN-15127 c | Leave_MNXM1 + Leave_MNXM2 + Leave_MNXM9845 => Leave_MNXM15 + Leave_MNXM23 | cytosol | - | Leave_GN7V-64685 or Leave_GN7V-65708 or Leave_GN7V-65952 or Leave_GN7V-66224 | -
Leave R RXN-2581 c | Leave_MNXM1 + Leave_MNXM2787 + Leave_MNXM4 + Leave_MNXM6 => Leave_MNXM2 + Leave_MNXM4499 + Leave_MNXM5 | cytosol | - | - | -
Leave R F16BDEPHOS-RXN c | Leave_MNXM2 + Leave_MNXM90006 => Leave_MNXM89621 + Leave_MNXM9 | cytosol | - | Leave_GN7V-43841 or Leave_GN7V-49780 or Leave_GN7V-49814 or Leave_GN7V-52888 or Leave_GN7V-54730 or Leave_GN7V-62771 or Leave_GN7V-62893 or Leave_GN7V-63361 or Leave_GN7V-63932 | -
Leave R 6PFRUCTPHOS-RXN c | Leave_MNXM3 + Leave_MNXM89621 => Leave_MNXM1 + Leave_MNXM7 + Leave_MNXM90006 | cytosol | - | Leave_GN7V-65207 or Leave_GN7V-65792 or Leave_GN7V-66059 or Leave_GN7V-66538 or Leave_GN7V-66593 or Leave_GN7V-66703 or Leave_GN7V-42242 or Leave_GN7V-44356 or Leave_GN7V-45920 or Leave_GN7V-46025 or Leave_GN7V-46497 or Leave_GN7V-46717 or Leave_GN7V-47824 or Leave_GN7V-48632 or Leave_GN7V-50393 or Leave_GN7V-52061 or Leave_GN7V-52451 or Leave_GN7V-52576 or Leave_GN7V-52637 or Leave_GN7V-55844 or Leave_GN7V-56956 or Leave_GN7V-58595 or Leave_GN7V-62507 | -
Leave R RXN-3521 c | 2 Leave_MNXM129 + 2 Leave_MNXM1 + Leave_MNXM22 => 2 Leave_MNXM1844 + 2 Leave_MNXM2 | cytosol | - | Leave_GN7V-64993 or Leave_GN7V-66229 or Leave_GN7V-66646 or Leave_GN7V-66899 or Leave_GN7V-67004 or Leave_GN7V-41364 or Leave_GN7V-41889 or Leave_GN7V-44035 or Leave_GN7V-46867 or Leave_GN7V-51371 or Leave_GN7V-51428 or Leave_GN7V-51969 or Leave_GN7V-53242 or Leave_GN7V-56637 or Leave_GN7V-57833 or Leave_GN7V-59729 or Leave_GN7V-61834 or Leave_GN7V-63811 | -
Leave R RXN-3522 c | 2 Leave_MNXM1844 + Leave_MNXM6 => 2 Leave_MNXM129 + Leave_MNXM1 + Leave_MNXM5 | cytosol | - | Leave_GN7V-44811 or Leave_GN7V-50498 | -
Leave R RXN-15598 c | Leave_IRON(III) + Leave_MNXM129 => Leave_IRON(II) + Leave_MNXM1844 | cytosol | - | Leave_GN7V-64707 or Leave_GN7V-64928 or Leave_GN7V-65229 or Leave_GN7V-65497 or Leave_GN7V-65854 or Leave_GN7V-65857 or Leave_GN7V-66020 or Leave_GN7V-66801 or Leave_GN7V-67016 or Leave_GN7V-67167 or Leave_GN7V-67188 | -
Leave R RXN-12541 c | 2 Leave_IRON(II) + 2 Leave_MNXM4 => 2 Leave_IRON(III) + 2 Leave_MNXM330 | cytosol | - | - | -
Leave R SUPEROX-DISMUT-RXN c | 2 Leave_MNXM1 + 2 Leave_MNXM330 => Leave_MNXM22 + Leave_MNXM4 | cytosol | - | Leave_GN7V-44609 or Leave_GN7V-45494 or Leave_GN7V-46596 or Leave_GN7V-47450 or Leave_GN7V-48220 or Leave_GN7V-53680 or Leave_GN7V-56310 or Leave_GN7V-56419 or Leave_GN7V-58175 or Leave_GN7V-59212 or Leave_GN7V-60028 or Leave_GN7V-60793 or Leave_GN7V-63353 | -
Leave R FESGSHTHIO-RXN c | Leave_MNXM2032 + Leave_MNXM2 + Leave_MNXM4 => Leave_MNXM105630 + 2 Leave_MNXM1 + Leave_MNXM57 | cytosol | - | Leave_GN7V-55258 or Leave_GN7V-50524 | -
Leave R RXN-3541 c | 4 Leave_MNXM129 + 4 Leave_MNXM1 + Leave_MNXM4 => 4 Leave_MNXM1844 + 2 Leave_MNXM2 | cytosol | - | Leave_GN7V-57447 or Leave_GN7V-64865 or Leave_GN7V-65132 or Leave_GN7V-65763 or Leave_GN7V-67081 or Leave_GN7V-41165 or Leave_GN7V-43327 or Leave_GN7V-44413 or Leave_GN7V-44943 or Leave_GN7V-46078 or Leave_GN7V-46284 or Leave_GN7V-46719 or Leave_GN7V-46888 or Leave_GN7V-47961 or Leave_GN7V-48323 or Leave_GN7V-50015 or Leave_GN7V-50126 or Leave_GN7V-50339 or Leave_GN7V-50827 or Leave_GN7V-51494 or Leave_GN7V-54886 or Leave_GN7V-56941 or Leave_GN7V-57451 or Leave_GN7V-58255 or Leave_GN7V-58366 or Leave_GN7V-58802 or Leave_GN7V-59112 or Leave_GN7V-59662 or Leave_GN7V-60330 or Leave_GN7V-61726 or Leave_GN7V-62304 | -
Leave R FUMHYDR-RXN c | Leave_MNXM2 + Leave_MNXM93 => Leave_MNXM98 | cytosol | - | Leave_GN7V-66579 or Leave_GN7V-57502 or Leave_GN7V-60779 or Leave_GN7V-63142 | -
Leave R GLUCOSE-6-PHOSPHATASE-RXN c | Leave_MNXM2 + Leave_MNXM508 => Leave_MNXM105 + Leave_MNXM9 | cytosol | - | Leave_GN7V-42958 | -
Leave R ALDOSE-1-EPIMERASE-RXN c | Leave_MNXM99 <=> Leave_MNXM105 | cytosol | - | Leave_GN7V-45980 or Leave_GN7V-45849 or Leave_GN7V-51746 or Leave_GN7V-45616 or Leave_GN7V-61396 or Leave_GN7V-50779 or Leave_GN7V-56849 or Leave_GN7V-44663 or Leave_GN7V-47563 or Leave_GN7V-51415 or Leave_GN7V-42235 | -
Leave R GLUCISOM-RXN c | Leave_MNXM105 <=> Leave_MNXM175 | cytosol | - | - | -
Leave R SUCROSE-SYNTHASE-RXN c | Leave_MNXM175 + Leave_UDP-GLUCOSE <=> Leave_MNXM167 + Leave_MNXM17 + Leave_MNXM1 | cytosol | - | Leave_GN7V-40536 or Leave_GN7V-45788 or Leave_GN7V-52256 or Leave_GN7V-53194 or Leave_GN7V-56389 or Leave_GN7V-58245 or Leave_GN7V-60190 or Leave_GN7V-60612 or Leave_GN7V-60904 | -
Leave R 2.4.1.82-RXN c | Leave_MNXM167 + Leave_MNXM878 => Leave_MNXM127 + Leave_MNXM621 | cytosol | - | Leave_GN7V-44713 or Leave_GN7V-56735 or Leave_GN7V-58657 or Leave_GN7V-54089 or Leave_GN7V-56545 or Leave_GN7V-55550 or Leave_GN7V-48268 or Leave_GN7V-53410 or Leave_GN7V-48532 or Leave_GN7V-53469 or Leave_GN7V-52423 or Leave_GN7V-60720 or Leave_GN7V-58740 | -
Leave R 2.4.1.123-RXN c | Leave_MNXM127 + Leave_MNXM89795 => Leave_MNXM17 + Leave_MNXM1 + Leave_MNXM878 | cytosol | - | Leave_GN7V-41491 or Leave_GN7V-54639 or Leave_GN7V-56099 or Leave_GN7V-57058 or Leave_GN7V-58483 or Leave_GN7V-62267 or Leave_G-9692 | -
Leave R UDPKIN-RXN c | Leave_MNXM17 + Leave_MNXM3 => Leave_MNXM121 + Leave_MNXM7 | cytosol | - | Leave_GN7V-52215 or Leave_GN7V-45814 or Leave_GN7V-63860 or Leave_GN7V-56959 | -
Leave R RXN-7401 c | Leave_MNXM121 + Leave_MNXM1 + Leave_MNXM2808 => Leave_MNXM11 + Leave_MNXM5976 | cytosol | - | Leave_GN7V-61156 or Leave_GN7V-58655 | -
Leave R UDP-ARABINOSE-4-EPIMERASE-RXN c | Leave_MNXM5976 <=> Leave_MNXM284 | cytosol | - | Leave_GN7V-51861 or Leave_GN7V-44486 or Leave_GN7V-48770 or Leave_GN7V-63619 or Leave_GN7V-53848 or Leave_GN7V-48594 or Leave_GN7V-64964 | -
Leave R RXN-9104 c | Leave_MNXM284 => Leave_MNXM17 + Leave_MNXM1 + Leave_XYLAN | cytosol | - | Leave_GN7V-45341 or Leave_GN7V-44736 or Leave_GN7V-60189 or Leave_GN7V-44189 or Leave_GN7V-56954 or Leave_GN7V-61783 or Leave_GN7V-51438 or Leave_GN7V-59602 or Leave_GN7V-50637 or Leave_GN7V-53323 or Leave_GN7V-52832 or Leave_GN7V-45176 or Leave_GN7V-44174 or Leave_GN7V-64639 or Leave_GN7V-64750 or Leave_GN7V-64851 or Leave_GN7V-65515 or Leave_GN7V-65524 or Leave_GN7V-66314 or Leave_GN7V-66429 or Leave_GN7V-66550 or Leave_GN7V-66721 or Leave_GN7V-66723 or Leave_GN7V-67063 or Leave_GN7V-47195 | -
Leave R UDPREDUCT-RXN c | Leave_MNXM17 + Leave_MNXM96993 => Leave_MNXM148 + Leave_MNXM2 + Leave_MNXM572 | cytosol | - | - | -
Leave R THIOREDOXIN-REDUCT-NADPH-RXN c | Leave_MNXM148 + Leave_MNXM1 + Leave_MNXM6 => Leave_MNXM5 + Leave_MNXM96993 | cytosol | - | Leave_GN7V-64635 or Leave_GN7V-64636 or Leave_GN7V-64666 or Leave_GN7V-64676 or Leave_GN7V-64686 or Leave_GN7V-64719 or Leave_GN7V-64796 or Leave_GN7V-64841 or Leave_GN7V-64945 or Leave_GN7V-64950 or Leave_GN7V-64988 or Leave_GN7V-65030 or Leave_GN7V-65094 or Leave_GN7V-65101 or Leave_GN7V-65148 or Leave_GN7V-65172 or Leave_GN7V-65214 or Leave_GN7V-65273 or Leave_GN7V-65547 or Leave_GN7V-65633 or Leave_GN7V-65636 or Leave_GN7V-65643 or Leave_GN7V-65802 or Leave_GN7V-65932 or Leave_GN7V-66185 or Leave_GN7V-66237 or Leave_GN7V-66247 or Leave_GN7V-66304 or Leave_GN7V-66342 or Leave_GN7V-66343 or Leave_GN7V-66425 or Leave_GN7V-66467 or Leave_GN7V-66568 or Leave_GN7V-66581 or Leave_GN7V-66756 or Leave_GN7V-66969 or Leave_GN7V-66972 or Leave_GN7V-66975 or Leave_GN7V-66977 or Leave_GN7V-66980 or Leave_GN7V-67137 or Leave_GN7V-67183 or Leave_GN7V-67243 or Leave_GN7V-67259 or Leave_GN7V-67285 or Leave_GN7V-49442 or Leave_GN7V-55616 or Leave_GN7V-58351 or Leave_GN7V-63644 or Leave_GN7V-64289 | -
Leave R CDPREDUCT-RXN c | Leave_MNXM220 + Leave_MNXM96993 => Leave_MNXM148 + Leave_MNXM2 + Leave_MNXM411 | cytosol | - | - | -
Leave R GLUTAMIN-RXN c | Leave_MNXM2 + Leave_MNXM37 => Leave_MNXM15 + Leave_MNXM89557 | cytosol | - | Leave_GN7V-62829 or Leave_GN7V-62090 or Leave_GN7V-61857 or Leave_GN7V-43205 or Leave_GN7V-64537 or Leave_GN7V-64627 or Leave_GN7V-65032 or Leave_GN7V-65751 or Leave_GN7V-65991 or Leave_GN7V-41274 or Leave_GN7V-42050 or Leave_GN7V-43803 or Leave_GN7V-44377 or Leave_GN7V-45656 or Leave_GN7V-46118 or Leave_GN7V-47631 or Leave_GN7V-47785 or Leave_GN7V-47939 or Leave_GN7V-48118 or Leave_GN7V-49924 or Leave_GN7V-52289 or Leave_GN7V-53237 or Leave_GN7V-56809 or Leave_GN7V-60301 or Leave_GN7V-62859 | -
Leave R ASPAMINOTRANS-RXN c | Leave_MNXM20 + Leave_MNXM42 <=> Leave_MNXM46 + Leave_MNXM89557 | cytosol | - | Leave_GN7V-55492 or Leave_GN7V-63780 or Leave_GN7V-48344 or Leave_GN7V-50509 or Leave_GN7V-62172 or Leave_GN7V-48800 or Leave_GN7V-43846 or Leave_GN7V-49869 or Leave_GN7V-49377 or Leave_GN7V-47897 or Leave_GN7V-47759 or Leave_GN7V-47635 or Leave_GN7V-61625 or Leave_GN7V-50050 or Leave_GN7V-42854 or Leave_GN7V-64674 | -
Leave R BRANCHED-CHAINAMINOTRANSFERVAL-RXN c | Leave_MNXM199 + Leave_MNXM20 <=> Leave_MNXM238 + Leave_MNXM89557 | cytosol | - | Leave_GN7V-55135 or Leave_GN7V-61045 | -
TSR_GLT | 0.25 Leave_MNXM3 + Leave_MNXM89557 + 0.25 Root_MNXM3 => 0.25 Leave_MNXM1 + 0.25 Leave_MNXM7 + 0.25 Leave_MNXM9 + 0.25 Root_MNXM1 + 0.25 Root_MNXM7 + Root_MNXM89557 + 0.25 Root_MNXM9 | cytosol | - | - | -
Leave R RXN-5461 c | Leave_MNXM1 + Leave_MNXM451 + Leave_MNXM6 => Leave_MNXM5 + Leave_MNXM899 | cytosol | - | Leave_GN7V-50085 or Leave_GN7V-49040 or Leave_GN7V-63844 | -
Leave R DTDPRHAMSYNTHMULTI-RXN c | Leave_MNXM899 + Leave_MNXM8 => Leave_MNXM10 + Leave_MNXM1 + Leave_MNXM451 | cytosol | - | Leave_GN7V-50085 or Leave_GN7V-49040 or Leave_GN7V-63844 | -
Leave R RXN-5481 c | Leave_MNXM1 + Leave_MNXM2873 + Leave_MNXM6 => Leave_MNXM5 + Leave_MNXM655 | cytosol | - | Leave_GN7V-50085 or Leave_GN7V-49040 or Leave_GN7V-63844 | -
Leave R RXN-7978-NADP c | Leave_MNXM1 + Leave_MNXM403 + Leave_MNXM4 + Leave_MNXM6 => Leave_MNXM2 + Leave_MNXM586 + Leave_MNXM5 | cytosol | - | Leave_GN7V-65084 or Leave_GN7V-65254 or Leave_GN7V-40637 or Leave_GN7V-42136 or Leave_GN7V-52084 or Leave_GN7V-52462 or Leave_GN7V-52835 or Leave_GN7V-55112 or Leave_GN7V-55376 or Leave_GN7V-55781 or Leave_GN7V-59812 or Leave_GN7V-62904 or Leave_GN7V-64166 | -
Leave R GTP-CYCLOHYDRO-II-RXN c | 3 Leave_MNXM2 + Leave_MNXM51 => Leave_MNXM11 + 2 Leave_MNXM1 + Leave_MNXM39 + Leave_MNXM648 | cytosol | - | Leave_GN7V-44103 or Leave_GN7V-44009 or Leave_GN7V-46614 or Leave_GN7V-48339 or Leave_GN7V-48704 or Leave_GN7V-59525 or Leave_GN7V-63317 or Leave_GN7V-64257 | -
Leave R RXN-7979-NADP c | Leave_MNXM1 + Leave_MNXM4 + Leave_MNXM586 + Leave_MNXM6 => Leave_MNXM2 + Leave_MNXM583 + Leave_MNXM5 | cytosol | - | Leave_GN7V-65084 or Leave_GN7V-65254 or Leave_GN7V-40637 or Leave_GN7V-42136 or Leave_GN7V-52084 or Leave_GN7V-52462 or Leave_GN7V-52835 or Leave_GN7V-55112 or Leave_GN7V-55376 or Leave_GN7V-55781 or Leave_GN7V-59812 or Leave_GN7V-62904 or Leave_GN7V-64166 | -
Leave R HYDROXYMETHYLGLUTARYL-COA-SYNTHASE-RXN c | Leave_MNXM133 + Leave_MNXM21 + Leave_MNXM2 => Leave_MNXM12 + Leave_MNXM197 + Leave_MNXM1 | cytosol | - | Leave_GN7V-65369 or Leave_GN7V-40939 or Leave_GN7V-46547 or Leave_GN7V-52676 or Leave_GN7V-54948 or Leave_GN7V-55225 or Leave_GN7V-55817 | -
Leave R HYDROXYMETHYLGLUTARYL-COA-LYASE-RXN c | Leave_MNXM197 => Leave_MNXM154 + Leave_MNXM21 | cytosol | - | Leave_GN7V-45265 or Leave_GN7V-53645 or Leave_GN7V-56523 or Leave_GN7V-61095 or Leave_GN7V-62477 | -
Leave R SERINE-O-ACETTRAN-RXN c | Leave_MNXM21 + Leave_MNXM53 => Leave_MNXM12 + Leave_MNXM418 | cytosol | - | Leave_GN7V-44308 or Leave_GN7V-44907 or Leave_GN7V-51161 or Leave_GN7V-52357 or Leave_GN7V-53129 or Leave_GN7V-54891 or Leave_GN7V-55149 or Leave_GN7V-57443 or Leave_GN7V-62125 or Leave_GN7V-63283 or Leave_GN7V-63617 or Leave_GN7V-63880 | -
Leave R ACSERLY-RXN c | Leave_MNXM418 + Leave_MNXM89582 => Leave_MNXM1 + Leave_MNXM26 + Leave_MNXM55 | cytosol | - | Leave_GN7V-50667 or Leave_GN7V-42479 or Leave_GN7V-51730 or Leave_GN7V-63511 or Leave_GN7V-57535 or Leave_GN7V-44668 or Leave_GN7V-56155 or Leave_GN7V-49692 or Leave_GN7V-42488 or Leave_GN7V-63010 or Leave_GN7V-52588 or Leave_GN7V-63498 or Leave_GN7V-47216 or Leave_GN7V-42587 or Leave_GN7V-47574 or Leave_GN7V-54571 or Leave_GN7V-56201 or Leave_GN7V-48837 or Leave_GN7V-58988 | -
Leave R RXN0-1483 c | 4 Leave_IRON(II) + 4 Leave_MNXM1 + Leave_MNXM4 => 4 Leave_IRON(III) + 2 Leave_MNXM2 | cytosol | - | Leave_GN7V-41591 or Leave_GN7V-43350 or Leave_GN7V-43379 or Leave_GN7V-45771 or Leave_GN7V-49568 or Leave_GN7V-51568 or Leave_GN7V-53833 or Leave_GN7V-54857 or Leave_GN7V-55031 or Leave_GN7V-55789 or Leave_GN7V-56301 or Leave_GN7V-59599 or Leave_GN7V-63976 or Leave_GN7V-64348 | -
Leave R MANNITOL-1-PHOSPHATASE-RXN c | Leave_MNXM2 + Leave_MNXM90126 => Leave_MNXM615 + Leave_MNXM9 | cytosol | - | - | -
Leave R MANNPGUANYLTRANGDP-RXN c | Leave_MNXM82 + Leave_MNXM9 => Leave_MNXM1 + Leave_MNXM30 + Leave_MNXM721 | cytosol | - | Leave_GN7V-64368 or Leave_GN7V-42813 or Leave_GN7V-51872 or Leave_GN7V-60188 or Leave_GN7V-53871 or Leave_GN7V-53190 | -
Leave R RXN0-300 c | Leave_MNXM1 + Leave_MNXM392 + Leave_MNXM6 => Leave_MNXM189 + Leave_MNXM5 | cytosol | - | Leave_GN7V-45870 | -
Leave R SAMDECARB-RXN c | Leave_MNXM16 + Leave_MNXM1 => Leave_MNXM13 + Leave_MNXM321 | cytosol | - | Leave_GN7V-40680 or Leave_GN7V-43102 or Leave_GN7V-54396 or Leave_GN7V-55877 or Leave_GN7V-56029 or Leave_GN7V-57214 or Leave_GN7V-57909 or Leave_GN7V-61051 or Leave_GN7V-63098 | -
Leave R SPERMIDINESYN-RXN c | Leave_MNXM118 + Leave_MNXM321 => Leave_MNXM124 + Leave_MNXM150 + Leave_MNXM1 | cytosol | - | Leave_GN7V-65308 or Leave_GN7V-65683 or Leave_GN7V-41413 or Leave_GN7V-42307 or Leave_GN7V-42559 or Leave_GN7V-44195 or Leave_GN7V-48090 or Leave_GN7V-48134 or Leave_GN7V-49302 or Leave_GN7V-51363 or Leave_GN7V-52730 or Leave_GN7V-53492 or Leave_GN7V-56283 or Leave_GN7V-57492 or Leave_GN7V-58551 or Leave_GN7V-62656 | -
Leave R RXN-12089 c | Leave_MNXM124 + Leave_MNXM2 + Leave_MNXM4 => Leave_MNXM118 + Leave_MNXM22 + Leave_MNXM493 | cytosol | - | Leave_GN7V-57491 or Leave_GN7V-57836 or Leave_GN7V-59157 or Leave_GN7V-56338 or Leave_GN7V-44932 or Leave_GN7V-43756 or Leave_GN7V-49764 or Leave_GN7V-60976 or Leave_GN7V-60836 or Leave_GN7V-47911 or Leave_GN7V-53484 or Leave_GN7V-41254 or Leave_GN7V-53025 or Leave_GN7V-40510 or Leave_GN7V-58466 or Leave_GN7V-46016 or Leave_GN7V-62231 or Leave_GN7V-59659 or Leave_GN7V-48571 or Leave_GN7V-60367 or Leave_GN7V-59372 or Leave_GN7V-64417 | -
Leave R RXN-12332 c | Leave_MNXM2 + Leave_MNXM493 + Leave_MNXM8 => Leave_MNXM10 + Leave_MNXM144 + 2 Leave_MNXM1 | cytosol | - | Leave_GN7V-50376 or Leave_GN7V-48797 | -
Leave R SERINE--TRNA-LIGASE-RXN c | Leave_MNXM1 + Leave_MNXM3 + Leave_MNXM53 + Leave_MNXM91028 => Leave_MNXM11 + Leave_MNXM14 + Leave_MNXM89803 | cytosol | - | Leave_GN7V-56926 or Leave_GN7V-44638 or Leave_GN7V-43547 or Leave_GN7V-42738 | -
Leave R SULFATE-ADENYLYLTRANS-RXN c | Leave_MNXM1 + Leave_MNXM3 + Leave_MNXM58 => Leave_MNXM11 + Leave_MNXM287 | cytosol | - | Leave_GN7V-45513 or Leave_GN7V-49196 or Leave_GN7V-48687 or Leave_GN7V-45934 | -
Leave R THI-P-SYN-RXN c | Leave_MNXM1135 + Leave_MNXM1 + Leave_MNXM960 => Leave_MNXM11 + Leave_MNXM662 | cytosol | - | Leave_GN7V-63291 or Leave_GN7V-44814 or Leave_GN7V-65539 or Leave_GN7V-66546 or Leave_GN7V-66623 | -
Leave R RXNQT-4191 c | Leave_MNXM2 + Leave_MNXM662 => Leave_MNXM322 + Leave_MNXM9 | cytosol | - | - | -
Leave R THIAMINASE-RXN c | Leave_MNXM2 + Leave_MNXM322 => Leave_MNXM1 + Leave_MNXM874 + Leave_MNXM962 | cytosol | - | Leave_GN7V-65490 or Leave_GN7V-66638 | -
Leave R THREONINE--TRNA-LIGASE-RXN c | Leave_MNXM142 + Leave_MNXM1 + Leave_MNXM3 + Leave_MNXM90883 => Leave_MNXM11 + Leave_MNXM14 + Leave_MNXM167417 | cytosol | - | Leave_GN7V-64580 or Leave_GN7V-45962 or Leave_GN7V-54521 or Leave_GN7V-55657 or Leave_GN7V-63665 | -
Leave R TRANS-CINNAMATE-4-MONOOXYGENASE-RXN c | Leave_MNXM1 + Leave_MNXM438 + Leave_MNXM4 + Leave_MNXM6 => Leave_MNXM2 + Leave_MNXM505 + Leave_MNXM5 | cytosol | - | Leave_GN7V-61551 or Leave_GN7V-46708 or Leave_GN7V-58916 or Leave_GN7V-59177 | -
Leave R METHIONINE-GAMMA-LYASE-RXN c | Leave_MNXM2 + Leave_MNXM61 => Leave_MNXM159 + Leave_MNXM15 + Leave_MNXM652 | cytosol | - | Leave_GN7V-46373 or Leave_GN7V-57871 or Leave_GN7V-42135 or Leave_GN7V-64903 or Leave_GN7V-66305 | -
Leave R METHYLTHIOADENOSINE-NUCLEOSIDASE-RXN c | Leave_MNXM150 + Leave_MNXM2 => Leave_MNXM1592 + Leave_MNXM168 | cytosol | - | Leave_GN7V-64960 or Leave_GN7V-67102 or Leave_GN7V-67172 or Leave_GN7V-67238 or Leave_GN7V-53658 or Leave_GN7V-59527 or Leave_GN7V-60132 or Leave_GN7V-60220 | -
Leave R 5-METHYLTHIORIBOSE-KINASE-RXN c | Leave_MNXM1592 + Leave_MNXM3 => Leave_MNXM1 + Leave_MNXM407 + Leave_MNXM7 | cytosol | - | Leave_GN7V-45356 or Leave_GN7V-53703 or Leave_GN7V-55632 | -
Leave R TRYPTOPHAN--TRNA-LIGASE-RXN c | Leave_MNXM1 + Leave_MNXM3 + Leave_MNXM90755 + Leave_MNXM94 => Leave_MNXM11 + Leave_MNXM14 + Leave_MNXM167418 | cytosol | - | Leave_GN7V-42404 or Leave_GN7V-49182 or Leave_GN7V-56499 or Leave_GN7V-58448 | -
Leave R UDP-GLUCURONATE-DECARBOXYLASE-RXN c | Leave_MNXM1 + Leave_MNXM87 => Leave_MNXM13 + Leave_MNXM284 | cytosol | - | Leave_GN7V-40664 or Leave_GN7V-44636 or Leave_GN7V-45271 or Leave_GN7V-45376 or Leave_GN7V-46065 or Leave_GN7V-46578 or Leave_GN7V-48249 or Leave_GN7V-49980 or Leave_GN7V-50932 or Leave_GN7V-51211 or Leave_GN7V-51216 or Leave_GN7V-51441 or Leave_GN7V-54157 or Leave_GN7V-56714 or Leave_GN7V-57525 or Leave_GN7V-57905 or Leave_GN7V-60780 or Leave_GN7V-61490 or Leave_GN7V-62779 or Leave_GN7V-63285 or Leave_GN7V-63500 or Leave_GN7V-64043 | -
Leave R UREIDOGLYCOLATE-HYDROLASE-RXN c | 2 Leave_MNXM1 + Leave_MNXM2 + Leave_MNXM490 => Leave_MNXM13 + 2 Leave_MNXM15 + Leave_MNXM69 | cytosol | - | Leave_GN7V-43624 or Leave_GN7V-47325 or Leave_GN7V-60603 | -
Leave UREIDOGLYCOLATE-LYASE-RXN c | Leave_MNXM490 <=> Leave_MNXM117 + Leave_MNXM69 | cytosol | - | - | -
Leave R VALINE--TRNA-LIGASE-RXN c | Leave_MNXM199 + Leave_MNXM1 + Leave_MNXM3 + Leave_MNXM90885 => Leave_MNXM11 + Leave_MNXM14 + Leave_MNXM167419 | cytosol | - | Leave_GN7V-65895 or Leave_GN7V-52063 or Leave_GN7V-53764 or Leave_GN7V-54596 or Leave_GN7V-59146 or Leave_GN7V-61830 | -
TSR_PROTON | 0.75 Leave_MNXM1 + 0.25 Leave_MNXM3 + 0.25 Root_MNXM3 => 0.25 Leave_MNXM7 + 0.25 Leave_MNXM9 + 1.25 Root_MNXM1 + 0.25 Root_MNXM7 + 0.25 Root_MNXM9 | cytosol | - | - | -
Leave R CMPKI-RXN c | Leave_MNXM31 + Leave_MNXM3 <=> Leave_MNXM220 + Leave_MNXM7 | cytosol | - | Leave_GN7V-54701 or Leave_GN7V-57850 | -
Leave R DADPKIN-RXN c | Leave_MNXM374 + Leave_MNXM3 <=> Leave_MNXM286 + Leave_MNXM7 | cytosol | - | Leave_GN7V-45814 or Leave_GN7V-63860 | -
Leave R DCDPKIN-RXN c | Leave_MNXM3 + Leave_MNXM411 <=> Leave_MNXM360 + Leave_MNXM7 | cytosol | - | Leave_GN7V-45814 or Leave_GN7V-63860 | -
Leave R DGDPKIN-RXN c | Leave_MNXM3 + Leave_MNXM436 <=> Leave_MNXM344 + Leave_MNXM7 | cytosol | - | Leave_GN7V-45814 or Leave_GN7V-63860 | -
Leave R DTDPKIN-RXN c | Leave_MNXM152 + Leave_MNXM3 <=> Leave_MNXM394 + Leave_MNXM7 | cytosol | - | Leave_GN7V-45814 or Leave_GN7V-63860 | -
Leave R DTMPKI-RXN c | Leave_MNXM257 + Leave_MNXM3 <=> Leave_MNXM152 + Leave_MNXM7 | cytosol | - | Leave_GN7V-55791 | -
Leave R PHOSGLYPHOS-RXN c | Leave_MNXM126 + Leave_MNXM3 <=> Leave_MNXM261 + Leave_MNXM7 | cytosol | - | Leave_GN7V-41144 or Leave_GN7V-48188 or Leave_GN7V-48876 or Leave_GN7V-51855 or Leave_GN7V-54103 or Leave_GN7V-62886 | -
Leave R RXN-10862 c | Leave_MNXM2 + Leave_MNXM7 => Leave_MNXM14 + Leave_MNXM1 + Leave_MNXM9 | cytosol | - | Leave_GN7V-45860 or Leave_GN7V-61299 or Leave_GN7V-61016 or Leave_GN7V-63180 or Leave_GN7V-52817 or Leave_GN7V-43746 or Leave_GN7V-52917 | -
Leave R RXNQT-4141 c | Leave_MNXM1425 + Leave_MNXM9 => Leave_MNXM1 + Leave_MNXM30 + Leave_MNXM7476 | cytosol | - | Leave_GN7V-42813 or Leave_GN7V-53190 or Leave_GN7V-53871 or Leave_GN7V-60188 | -
Leave R RXNQT-4142 c | Leave_MNXM2 + Leave_MNXM7476 => Leave_MNXM4637 + Leave_MNXM9 | cytosol | - | Leave_GN7V-62723 or Leave_GN7V-47104 or Leave_GN7V-55181 or Leave_GN7V-60803 or Leave_GN7V-41122 | -
Leave R RXN-1884 c | Leave_MNXM4637 + Leave_MNXM8 => Leave_MNXM1085 + Leave_MNXM10 + Leave_MNXM1 | cytosol | - | Leave_GN7V-55812 or Leave_GN7V-60351 | -
Leave R RXN-7913 c | Leave_MNXM266 + Leave_MNXM3 <=> Leave_MNXM411 + Leave_MNXM7 | cytosol | - | Leave_GN7V-54701 or Leave_GN7V-57850 | -
TRS_PROTON | 0.25 Leave_MNXM3 + 0.75 Root_MNXM1 + 0.25 Root_MNXM3 => 1.25 Leave_MNXM1 + 0.25 Leave_MNXM7 + 0.25 Leave_MNXM9 + 0.25 Root_MNXM7 + 0.25 Root_MNXM9 | cytosol | - | - | -
Root R ADPREDUCT-RXN c | Root_MNXM148 + Root_MNXM2 + Root_MNXM374 <=> Root_MNXM7 + Root_MNXM96993 | cytosol | - | - | -
Root R CDPKIN-RXN c | Root_MNXM220 + Root_MNXM3 <=> Root_MNXM63 + Root_MNXM7 | cytosol | - | Root_GN7V-52215 or Root_GN7V-45814 or Root_GN7V-63860 or Root_GN7V-56959 | -
Root R P-PANTOCYSLIG-RXN c | Root_MNXM415 + Root_MNXM55 + Root_MNXM63 => Root_MNXM11 + Root_MNXM1 + Root_MNXM31 + Root_MNXM483 | cytosol | - | Root_GN7V-48857 or Root_GN7V-62868 | -
Root R 2.7.1.90-RXN c | Root_MNXM11 + Root_MNXM89621 <=> Root_MNXM1 + Root_MNXM90006 + Root_MNXM9 | cytosol | - | Root_GN7V-41729 or Root_GN7V-42592 or Root_GN7V-43959 or Root_GN7V-44369 or Root_GN7V-51164 or Root_GN7V-52282 or Root_GN7V-52417 or Root_GN7V-52437 or Root_GN7V-54647 or Root_GN7V-55758 or Root_GN7V-55937 or Root_GN7V-63268 | -
Root R 1.1.1.271-RXN c | Root_MNXM1 + Root_MNXM516 + Root_MNXM6 => Root_MNXM193 + Root_MNXM5 | cytosol | - | Root_GN7V-59843 or Root_GN7V-61539 | -
Root R 1.2.1.9-RXN c | Root_MNXM2 + Root_MNXM5 + Root_MNXM74 => Root_MNXM126 + 2 Root_MNXM1 + Root_MNXM6 | cytosol | - | Root_GN7V-40845 or Root_GN7V-59457 or Root_GN7V-59982 | -
Root R 3-PHOSPHOGLYCERATE-PHOSPHATASE-RXN c | Root_MNXM126 + Root_MNXM2 => Root_MNXM189 + Root_MNXM9 | cytosol | - | Root_GN7V-42958 | -
TRS_Pi | 0.25 Leave_MNXM3 + 0.25 Root_MNXM3 + 0.75 Root_MNXM9 => 0.25 Leave_MNXM1 + 0.25 Leave_MNXM7 + 1.25 Leave_MNXM9 + 0.25 Root_MNXM1 + 0.25 Root_MNXM7 | cytosol | - | - | -
Root R 1.1.1.34-RXN c | Root_MNXM197 + 2 Root_MNXM1 + 2 Root_MNXM6 => Root_MNXM12 + Root_MNXM333 + 2 Root_MNXM5 | cytosol | - | Root_GN7V-40990 or Root_GN7V-42086 or Root_GN7V-42849 or Root_GN7V-46487 or Root_GN7V-48396 or Root_GN7V-55421 or Root_GN7V-56510 or Root_GN7V-57328 | -
Root R 4-COUMARATE--COA-LIGASE-RXN c | Root_MNXM12 + Root_MNXM3 + Root_MNXM505 => Root_MNXM11 + Root_MNXM14 + Root_MNXM264 | cytosol | - | Root_GN7V-64294 or Root_GN7V-64041 or Root_GN7V-55874 or Root_GN7V-56289 or Root_GN7V-44532 or Root_GN7V-62463 or Root_GN7V-42736 or Root_GN7V-47330 or Root_GN7V-44586 or Root_GN7V-54983 or Root_GN7V-47573 or Root_GN7V-46125 or Root_GN7V-52216 or Root_GN7V-50622 or Root_GN7V-55463 or Root_GN7V-50616 or Root_GN7V-50615 or Root_GN7V-62128 or Root_GN7V-42917 or Root_GN7V-42246 or Root_GN7V-41835 or Root_GN7V-53578 or Root_GN7V-53269 or Root_GN7V-59036 or Root_GN7V-54556 or Root_GN7V-64859 | -
Root R GLUC1PURIDYLTRANS-RXN c | Root_MNXM121 + Root_MNXM1 + Root_MNXM89588 <=> Root_MNXM11 + Root_MNXM722710 | cytosol | - | Root_GN7V-64723 or Root_GN7V-65436 or Root_GN7V-65589 or Root_GN7V-65596 or Root_GN7V-66439 or Root_GN7V-40817 or Root_GN7V-45228 or Root_GN7V-45456 or Root_GN7V-47282 or Root_GN7V-49374 or Root_GN7V-50179 or Root_GN7V-58655 or Root_GN7V-58921 or Root_GN7V-61156 | -